One subsystem of 1685.0 (lanl/friendlyNets), a genome-scale metabolic model of Bifidobacterium breve: 3 reactions and 1 gene.
The model file names no subsystems; reactions are grouped by the subsystem or pathway that their identifiers have in BiGG, VMH, KEGG or MetaCyc, so a group may be only a fragment of its pathway.

- 3-phosphoadenylylsulfate + trdrd -> Adenosine 3-5-bisphosphate + H+ + Sulfite + trdox in the cytosol. adenosine 3',5'-bisphosphate,sulfite:oxidized-thioredoxin oxidoreductase (3'-phosphoadenosine-5'-phosphosulfate -forming) (EC 1.8.4.8), encoded by WP_003828388.1.
- H2O + O2 + Sulfite -> H2O2 + Sulfate + H+ in the cytosol. Sulfite:oxygen oxidoreductase (EC 1.8.3.1), no gene assigned.
- 3 H2O + 3 NADP + H2S -> 3 NADPH + 3 H+ + Sulfite in the cytosol. hydrogen-sulfide:NADP+ oxidoreductase (EC 1.8.1.2, 1.8.2.2), no gene assigned.

Subsystem: Sulfur metabolism